One subsystem of AGORA2 Staphylococcus aureus M0252, a genome-scale metabolic model of Staphylococcus aureus M0252, version 2.01: 7 reactions and 9 genes.

- Formate + Nicotinamide adenine dinucleotide -> Carbon dioxide + Nicotinamide adenine dinucleotide - reduced in the cytosol. Formate Dehydrogenase (EC 1.2.1.2), encoded by SY9_RS06855 or SY9_RS09665 or SY9_RS06715.
- Carbon dioxide + glycolaldehyde -> proton + 3-hydroxypyruvate in the cytosol. Glycoaldehyde:CO2 ligase (EC 4.1.1.40), no gene assigned.
- Oxidized ferredoxin + 2 L-glutamate <-> 2-Oxoglutarate + Reduced ferredoxin + L-glutamine in the cytosol. glu-L[c]:ferredoxin oxidoreductase (transaminating) (EC 1.4.7.1), encoded by SY9_RS07595.
- glyoxylate + Water + Nicotinamide adenine dinucleotide -> 2 proton + Nicotinamide adenine dinucleotide - reduced + oxalate(2-) in the cytosol. Glyoxylate Oxidase, encoded by SY9_RS05940 or SY9_RS05340.
- glyoxylate + proton + Nicotinamide adenine dinucleotide - reduced -> glycolate + Nicotinamide adenine dinucleotide in the cytosol. Glycolate dehydrogenase (NAD) (EC 1.1.1.26), encoded by (SY9_RS06830 or SY9_RS13230) and (SY9_RS13230 or SY9_RS06830).
- glyoxylate + proton + Nicotinamide adenine dinucleotide phosphate - reduced -> glycolate + Nicotinamide adenine dinucleotide phosphate in the cytosol. Glycolate Dehydrogenase (NADP) (EC 1.1.1.79), encoded by (SY9_RS13230 or SY9_RS06830) and (SY9_RS06830 or SY9_RS13230).
- 2-phosphonatoglycolate(3-) + Water -> glycolate + hydrogenphosphate in the cytosol. Phosphoglycolate Phosphatase (EC 3.1.3.18), encoded by SY9_RS06910.

Subsystem: Glyoxylate and dicarboxylate metabolism